One subsystem of Path2Models BMID000000142307, a genome-scale metabolic model of Bacillus licheniformis (strain DSM 13 / ATCC 14580): 27 reactions and 54 genes.
The model assigns no subsystems; reactions are grouped by the KEGG pathway of their KEGG reaction, so a group may be only a fragment of its pathway. Arrows are two-way because the pipeline did not curate directions.

1. Succinate:CoA ligase (ADP-forming), EC 6.2.1.4, 6.2.1.5
   ADP + phosphate + succinyl-CoA(5-) <=> CoA + succinate(2-) + ATP  (intracellular)
   Genes: BLi01829 or BLi01830

2. Succinate:(acceptor) oxidoreductase, EC 1.3.5.1, 1.3.99.1
   H(+) + succinate(2-) + FAD <=> H(+) + FADH2 + fumarate(2-)  (intracellular)
   Genes: BLi02992 or BLi02993 or BLi02994

3. (S)-malate hydro-lyase (fumarate-forming), EC 4.2.1.2
   H2O + fumarate(2-) <=> (S)-malate  (intracellular)
   Genes: BLi03486

4. (S)-malate:NAD+ oxidoreductase, EC 1.1.1.299, 1.1.1.37, 1.1.1.38
   H(+) + NADH(2-) + oxaloacetate <=> NAD(+) + (S)-malate  (intracellular)
   Genes: BLi03060

5. succinyl-CoA:malate CoA-transferase, EC 2.8.3.-
   succinyl-CoA(5-) + (S)-malate <=> (S)-malyl-CoA + succinate(2-)  (intracellular)
   Genes: BLi01829 or BLi01830

6. (S)-3-Hydroxybutanoyl-CoA:NAD+ oxidoreductase, EC 1.1.1.157, 1.1.1.211, 1.1.1.35
   H(+) + NADH(2-) + acetoacetyl-CoA(4-) <=> (S)-3-hydroxybutanoyl-CoA(4-) + NAD(+)  (intracellular)
   Genes: BLi03466 or BLi03967

7. (S)-3-Hydroxybutanoyl-CoA hydro-lyase, EC 4.2.1.-, 4.2.1.116, 4.2.1.17, 4.2.1.55
   H2O + crotonoyl-CoA(4-) <=> (S)-3-hydroxybutanoyl-CoA(4-)  (intracellular)
   Genes: BLi03001

8. isocitrate hydro-lyase (cis-aconitate-forming), EC 4.2.1.3
   H2O + cis-aconitate(3-) <=> isocitrate(3-)  (intracellular)
   Genes: BLi02047

9. Isocitrate:NADP+ oxidoreductase (decarboxylating), EC 1.1.1.42
   CO(2) + 2-oxoglutarate + NADPH <=> NADP(+) + isocitrate(3-)  (intracellular)
   Genes: BLi03061

10. 3-oxopropanoate:NADP+ oxidoreductase (CoA-malonylating), EC 1.2.1.-, 1.2.1.18, 1.2.1.75
   H(+) + malonyl-CoA(5-) + NADPH <=> CoA + 3-oxopropanoate + NADP(+)  (intracellular)
   Genes: BLi02104 or BLi04251

11. 5,10-methylenetetrahydrofolate:NADP+ oxidoreductase, EC 1.5.1.5
   (6R)-5,10-methylenetetrahydrofolate + NADP(+) <=> (6R)-5,10-methenyltetrahydrofolate + NADPH  (intracellular)
   Genes: BLi02602

12. 5,10-Methenyltetrahydrofolate 5-hydrolase (decyclizing), EC 3.5.4.9, 6.3.4.3
   H2O + (6R)-5,10-methenyltetrahydrofolate <=> H(+) + 10-formyltetrahydrofolate(2-)  (intracellular)
   Genes: BLi02602

13. Formate:tetrahydrofolate ligase (ADP-forming), EC 3.5.4.9, 6.3.4.3
   ATP + formate + (6S)-5,6,7,8-tetrahydrofolate <=> 10-formyltetrahydrofolate(2-) + ADP + phosphate  (intracellular)
   Genes: BLi02328 or BLi00702 or BLi00703

14. formate:NADP+ oxidoreductase, EC 1.2.1.2, 1.2.1.43
   formate + NADP(+) <=> CO(2) + NADPH  (intracellular)
   Genes: BLi02222 or BLi02766

15. pyruvate:ferredoxin 2-oxidoreductase (CoA-acetylating), EC 1.2.7.-, 1.2.7.1
   H(+) + CO(2) + reduced ferredoxin + acetyl-CoA(4-) <=> CoA + oxidized ferredoxin + pyruvate  (intracellular)
   Genes: BLi00849 or BLi00850 or BLi00851 or BLi00852 or BLi01674 or BLi01675 or BLi01676 or BLi01677 or BLi02132 or BLi02583

16. 2-oxoglutarate:ferredoxin oxidoreductase (decarboxylating), EC 1.2.7.3
   2 H(+) + CO(2) + 2 reduced ferredoxin + succinyl-CoA(5-) <=> CoA + 2 oxidized ferredoxin + 2-oxoglutarate  (intracellular)
   Genes: BLi00852 or BLi01677 or BLi02259 or BLi02260 or BLi02583

17. Pyruvate:carbon-dioxide ligase (ADP-forming), EC 6.4.1.1
   pyruvate + ATP + bicarbonate <=> H(+) + oxaloacetate + ADP + phosphate  (intracellular)
   Genes: BLi01703

18. acetyl-CoA:oxaloacetate C-acetyltransferase [(pro-S)-carboxymethyl-forming, ADP-phosphorylating], EC 2.3.3.8, 4.1.3.6
   CoA + citrate + ATP <=> acetyl-CoA(4-) + oxaloacetate + ADP + phosphate  (intracellular)
   Genes: BLi01010 or BLi03062 or BLi04094

19. Acetate:CoA ligase (AMP-forming), EC 6.2.1.1
   diphosphate(3-) + AMP + acetyl-CoA(4-) <=> CoA + acetate + ATP  (intracellular)
   Genes: BLi02138 or BLi03098 or BLi03119

20. ATP:acetate phosphotransferase, EC 2.7.2.1, 2.7.2.15
   acetyl phosphate(2-) + ADP <=> acetate + ATP  (intracellular)
   Genes: BLi03086

21. Acetyl-CoA:acetyl-CoA C-acetyltransferase, EC 2.3.1.16, 2.3.1.9
   CoA + acetoacetyl-CoA(4-) <=> 2 acetyl-CoA(4-)  (intracellular)
   Genes: BLi03968

22. acetyl-CoA:phosphate acetyltransferase, EC 2.3.1.8
   CoA + acetyl phosphate(2-) <=> acetyl-CoA(4-) + phosphate  (intracellular)
   Genes: BLi03997

23. Acetyl-CoA:carbon-dioxide ligase (ADP-forming), EC 6.4.1.2
   H(+) + malonyl-CoA(5-) + ADP + phosphate <=> acetyl-CoA(4-) + ATP + bicarbonate  (intracellular)
   Genes: BLi02142 or BLi02143 or BLi02605 or BLi02606 or BLi03069 or BLi03070

24. Propanoyl-CoA:carbon-dioxide ligase (ADP-forming), EC 6.4.1.3
   H(+) + (S)-methylmalonyl-CoA(5-) + ADP + phosphate <=> ATP + bicarbonate + propionyl-CoA(4-)  (intracellular)
   Genes: BLi02572

25. phosphate:oxaloacetate carboxy-lyase (adding phosphate;phosphoenolpyruvate-forming), EC 4.1.1.31
   H(+) + oxaloacetate + phosphate <=> CO(2) + H2O + phosphoenolpyruvate  (intracellular)
   Genes: BLi03197

26. ATP:pyruvate,water phosphotransferase, EC 2.7.9.2
   H2O + pyruvate + ATP <=> 2 H(+) + AMP + phosphoenolpyruvate + phosphate  (intracellular)
   Genes: BLi00634 or BLi02172 or BLi02241 or BLi03067

27. citrate hydro-lyase (cis-aconitate-forming), EC 4.2.1.3, 4.2.1.4
   H2O + cis-aconitate(3-) <=> citrate  (intracellular)
   Genes: BLi02047

Subsystem: Carbon fixation pathways in prokaryotes